One subsystem of blankName (saracardoso/Metabolic_Models), a genome-scale metabolic model of Homo sapiens: 35 reactions and 21 genes.

reaction | equation | compartment | EC | gene rule | PMID
MAR05258 | albumin + 608 ATP + 1216 H2O => 608 ADP + 63 alanine + 27 arginine + 17 asparagine + 36 aspartate + 35 cysteine + 62 glutamate + 20 glutamine + 13 glycine + 619 H+ + 16 histidine + 9 isoleucine + 64 leucine + 60 lysine + 7 methionine + 35 phenylalanine + 608 Pi + 24 proline + 28 serine + 29 threonine + 2 tryptophan + 19 tyrosine + 43 valine | cytosol | - | ALB | - Closed in the default model.
MAR05259 | albumin [lysosome] + 608 ATP [lysosome] + 1216 H2O [lysosome] => 608 ADP [lysosome] + 63 alanine [lysosome] + 27 arginine [lysosome] + 17 asparagine [lysosome] + 36 aspartate [lysosome] + 35 cysteine [lysosome] + 62 glutamate [lysosome] + 20 glutamine [lysosome] + 13 glycine [lysosome] + 619 H+ [cytosol] + 16 histidine [lysosome] + 9 isoleucine [lysosome] + 64 leucine [lysosome] + 60 lysine [lysosome] + 7 methionine [lysosome] + 35 phenylalanine [lysosome] + 608 Pi [lysosome] + 24 proline [lysosome] + 28 serine [lysosome] + 29 threonine [lysosome] + 2 tryptophan [lysosome] + 19 tyrosine [lysosome] + 43 valine [lysosome] | several | - | CTSA or CTSG or LGMN or CTSZ or CTSH or CTSC or CTSD or NAPSA or CTSL or CTSV or CTSK or CTSS or CTSB or TPP1 or CTSW or CTSF or CTSE or CTSO | - Closed in the default model.
MAR05260 | antichymotrypsin + 422 ATP + 844 H2O => 422 ADP + 34 alanine + 16 arginine + 19 asparagine + 25 aspartate + 3 cysteine + 29 glutamate + 17 glutamine + 16 glycine + 434 H+ + 9 histidine + 20 isoleucine + 59 leucine + 26 lysine + 14 methionine + 25 phenylalanine + 422 Pi + 16 proline + 30 serine + 29 threonine + 3 tryptophan + 9 tyrosine + 24 valine | cytosol | - | - | - Closed in the default model.
MAR05261 | antichymotrypsin + 422 ATP + 844 H2O => 422 ADP + 34 alanine + 16 arginine + 19 asparagine + 25 aspartate + 3 cysteine + 29 glutamate + 17 glutamine + 16 glycine + 434 H+ + 9 histidine + 20 isoleucine + 59 leucine + 26 lysine + 14 methionine + 25 phenylalanine + 422 Pi + 16 proline + 30 serine + 29 threonine + 3 tryptophan + 9 tyrosine + 24 valine | lysosome | - | CTSA or CTSG or LGMN or CTSZ or CTSH or CTSC or CTSD or NAPSA or CTSL or CTSV or CTSK or CTSS or CTSB or TPP1 or CTSW or CTSF or CTSE or CTSO | - Closed in the default model.
MAR05262 | antitrypsin + 417 ATP + 834 H2O => 417 ADP + 26 alanine + 7 arginine + 19 asparagine + 24 aspartate + 3 cysteine + 32 glutamate + 18 glutamine + 24 glycine + 432 H+ + 13 histidine + 20 isoleucine + 51 leucine + 34 lysine + 10 methionine + 27 phenylalanine + 417 Pi + 19 proline + 25 serine + 30 threonine + 3 tryptophan + 6 tyrosine + 27 valine | cytosol | - | - | - Closed in the default model.
MAR05263 | antitrypsin + 417 ATP + 834 H2O => 417 ADP + 26 alanine + 7 arginine + 19 asparagine + 24 aspartate + 3 cysteine + 32 glutamate + 18 glutamine + 24 glycine + 432 H+ + 13 histidine + 20 isoleucine + 51 leucine + 34 lysine + 10 methionine + 27 phenylalanine + 417 Pi + 19 proline + 25 serine + 30 threonine + 3 tryptophan + 6 tyrosine + 27 valine | lysosome | - | CTSA or CTSG or LGMN or CTSZ or CTSH or CTSC or CTSD or NAPSA or CTSL or CTSV or CTSK or CTSS or CTSB or TPP1 or CTSW or CTSF or CTSE or CTSO | - Closed in the default model.
MAR05264 | apoB100 + 4560 ATP + 9120 H2O => 4560 ADP + 275 alanine + 150 arginine + 247 asparagine + 233 aspartate + 25 cysteine + 298 glutamate + 230 glutamine + 207 glycine + 4584 H+ + 115 histidine + 285 isoleucine + 533 leucine + 357 lysine + 79 methionine + 224 phenylalanine + 4560 Pi + 171 proline + 392 serine + 300 threonine + 37 tryptophan + 151 tyrosine + 252 valine | cytosol | - | - | - Closed in the default model.
MAR05265 | apoB100 + 4560 ATP + 9120 H2O => 4560 ADP + 275 alanine + 150 arginine + 247 asparagine + 233 aspartate + 25 cysteine + 298 glutamate + 230 glutamine + 207 glycine + 4584 H+ + 115 histidine + 285 isoleucine + 533 leucine + 357 lysine + 79 methionine + 224 phenylalanine + 4560 Pi + 171 proline + 392 serine + 300 threonine + 37 tryptophan + 151 tyrosine + 252 valine | lysosome | - | CTSA or CTSG or LGMN or CTSZ or CTSH or CTSC or CTSD or NAPSA or CTSL or CTSV or CTSK or CTSS or CTSB or TPP1 or CTSW or CTSF or CTSE or CTSO | -
MAR05266 | apo-[ACP] + 123 ATP + 246 H2O => 123 ADP + 11 alanine + 9 arginine + asparagine + 8 aspartate + 2 cysteine + 5 glutamate + 7 glutamine + 6 glycine + 123 H+ + histidine + 4 isoleucine + 20 leucine + 4 lysine + 5 methionine + 3 phenylalanine + 123 Pi + 9 proline + 8 serine + 6 threonine + 4 tyrosine + 11 valine | cytosol | - | - | - Closed in the default model.
MAR05267 | 86 ATP + 172 H2O + mitoApo-[ACP] => 86 ADP + 3 alanine + arginine + asparagine + 13 aspartate + cysteine + 9 glutamate + 3 glutamine + 3 glycine + 100 H+ + histidine + 8 isoleucine + 10 leucine + 7 lysine + 5 methionine + 3 phenylalanine + 86 Pi + 5 proline + 3 serine + threonine + 4 tyrosine + 6 valine | mitochondria | - | - | - Closed in the default model.
MAR05268 | apoC1 + 82 ATP + 164 H2O => 82 ADP + 5 alanine + 4 arginine + asparagine + 4 aspartate + 8 glutamate + 3 glutamine + 3 glycine + 81 H+ + 4 isoleucine + 12 leucine + 9 lysine + 2 methionine + 4 phenylalanine + 82 Pi + 4 proline + 9 serine + 3 threonine + tryptophan + 7 valine | cytosol | - | - | - Closed in the default model.
MAR05269 | apoC2 + 100 ATP + 200 H2O => 100 ADP + 7 alanine + 2 arginine + asparagine + 4 aspartate + 8 glutamate + 8 glutamine + 5 glycine + 104 H+ + isoleucine + 15 leucine + 6 lysine + 3 methionine + 4 phenylalanine + 100 Pi + 5 proline + 9 serine + 10 threonine + tryptophan + 5 tyrosine + 7 valine | cytosol | - | - | - Closed in the default model.
MAR05270 | apoC3 + 98 ATP + 196 H2O => 98 ADP + 15 alanine + 4 arginine + 7 aspartate + 5 glutamate + 6 glutamine + 3 glycine + 100 H+ + histidine + 11 leucine + 6 lysine + 3 methionine + 4 phenylalanine + 98 Pi + 3 proline + 12 serine + 5 threonine + 3 tryptophan + 2 tyrosine + 9 valine | cytosol | - | - | - Closed in the default model.
MAR05271 | 2673 ATP + fibrinogen + 5346 H2O => 2673 ADP + 134 alanine + 134 arginine + 138 asparagine + 176 aspartate + 48 cysteine + 186 glutamate + 110 glutamine + 262 glycine + 2747 H+ + 62 histidine + 104 isoleucine + 166 leucine + 154 lysine + 48 methionine + 98 phenylalanine + 2673 Pi + 114 proline + 278 serine + 182 threonine + 60 tryptophan + 98 tyrosine + 122 valine | cytosol | - | - | - Closed in the default model.
MAR05272 | 2673 ATP + fibrinogen + 5346 H2O => 2673 ADP + 134 alanine + 134 arginine + 138 asparagine + 176 aspartate + 48 cysteine + 186 glutamate + 110 glutamine + 262 glycine + 2747 H+ + 62 histidine + 104 isoleucine + 166 leucine + 154 lysine + 48 methionine + 98 phenylalanine + 2673 Pi + 114 proline + 278 serine + 182 threonine + 60 tryptophan + 98 tyrosine + 122 valine | lysosome | - | CTSA or CTSG or LGMN or CTSZ or CTSH or CTSC or CTSD or NAPSA or CTSL or CTSV or CTSK or CTSS or CTSB or TPP1 or CTSW or CTSF or CTSE or CTSO | - Closed in the default model.
MAR05273 | 405 ATP + 810 H2O + haptoglobin => 405 ADP + 30 alanine + 9 arginine + 21 asparagine + 25 aspartate + 12 cysteine + 25 glutamate + 17 glutamine + 31 glycine + 411 H+ + 13 histidine + 18 isoleucine + 31 leucine + 35 lysine + 5 methionine + 8 phenylalanine + 405 Pi + 21 proline + 18 serine + 22 threonine + 8 tryptophan + 21 tyrosine + 36 valine | cytosol | - | - | - Closed in the default model.
MAR05274 | 405 ATP + 810 H2O + haptoglobin => 405 ADP + 30 alanine + 9 arginine + 21 asparagine + 25 aspartate + 12 cysteine + 25 glutamate + 17 glutamine + 31 glycine + 411 H+ + 13 histidine + 18 isoleucine + 31 leucine + 35 lysine + 5 methionine + 8 phenylalanine + 405 Pi + 21 proline + 18 serine + 22 threonine + 8 tryptophan + 21 tyrosine + 36 valine | lysosome | - | CTSA or CTSG or LGMN or CTSZ or CTSH or CTSC or CTSD or NAPSA or CTSL or CTSV or CTSK or CTSS or CTSB or TPP1 or CTSW or CTSF or CTSE or CTSO | - Closed in the default model.
MAR05275 | 809 ATP + 1618 H2O + plasminogen => 809 ADP + 37 alanine + 42 arginine + 40 asparagine + 36 aspartate + 48 cysteine + 56 glutamate + 31 glutamine + 62 glycine + 810 H+ + 24 histidine + 22 isoleucine + 48 leucine + 49 lysine + 11 methionine + 21 phenylalanine + 809 Pi + 69 proline + 56 serine + 61 threonine + 19 tryptophan + 30 tyrosine + 48 valine | cytosol | - | - | - Closed in the default model.
MAR05276 | 809 ATP + 1618 H2O + plasminogen => 809 ADP + 37 alanine + 42 arginine + 40 asparagine + 36 aspartate + 48 cysteine + 56 glutamate + 31 glutamine + 62 glycine + 810 H+ + 24 histidine + 22 isoleucine + 48 leucine + 49 lysine + 11 methionine + 21 phenylalanine + 809 Pi + 69 proline + 56 serine + 61 threonine + 19 tryptophan + 30 tyrosine + 48 valine | lysosome | - | CTSA or CTSG or LGMN or CTSZ or CTSH or CTSC or CTSD or NAPSA or CTSL or CTSV or CTSK or CTSS or CTSB or TPP1 or CTSW or CTSF or CTSE or CTSO | - Closed in the default model.
MAR05277 | 621 ATP + 1242 H2O + prothrombin => 621 ADP + 42 alanine + 44 arginine + 25 asparagine + 35 aspartate + 26 cysteine + 51 glutamate + 26 glutamine + 49 glycine + 634 H+ + 13 histidine + 22 isoleucine + 51 leucine + 29 lysine + 9 methionine + 21 phenylalanine + 621 Pi + 33 proline + 38 serine + 36 threonine + 14 tryptophan + 21 tyrosine + 37 valine | cytosol | - | - | - Closed in the default model.
MAR05278 | 621 ATP + 1242 H2O + prothrombin => 621 ADP + 42 alanine + 44 arginine + 25 asparagine + 35 aspartate + 26 cysteine + 51 glutamate + 26 glutamine + 49 glycine + 634 H+ + 13 histidine + 22 isoleucine + 51 leucine + 29 lysine + 9 methionine + 21 phenylalanine + 621 Pi + 33 proline + 38 serine + 36 threonine + 14 tryptophan + 21 tyrosine + 37 valine | lysosome | - | CTSA or CTSG or LGMN or CTSZ or CTSH or CTSC or CTSD or NAPSA or CTSL or CTSV or CTSK or CTSS or CTSB or TPP1 or CTSW or CTSF or CTSE or CTSO | - Closed in the default model.
MAR05279 | MAM00186c + 697 ATP + 1394 H2O => 697 ADP + 61 alanine + 27 arginine + 34 asparagine + 45 aspartate + 40 cysteine + 42 glutamate + 17 glutamine + 52 glycine + 699 H+ + 19 histidine + 15 isoleucine + 65 leucine + 58 lysine + 10 methionine + 28 phenylalanine + 697 Pi + 32 proline + 41 serine + 30 threonine + 8 tryptophan + 26 tyrosine + 48 valine | cytosol | - | - | - Closed in the default model.
MAR05280 | MAM00186l + 697 ATP + 1394 H2O => 697 ADP + 61 alanine + 27 arginine + 34 asparagine + 45 aspartate + 40 cysteine + 42 glutamate + 17 glutamine + 52 glycine + 699 H+ + 19 histidine + 15 isoleucine + 65 leucine + 58 lysine + 10 methionine + 28 phenylalanine + 697 Pi + 32 proline + 41 serine + 30 threonine + 8 tryptophan + 26 tyrosine + 48 valine | lysosome | - | CTSA or CTSG or LGMN or CTSZ or CTSH or CTSC or CTSD or NAPSA or CTSL or CTSV or CTSK or CTSS or CTSB or TPP1 or CTSW or CTSF or CTSE or CTSO | - Closed in the default model.
MAR05281 | apoE + 316 ATP + 632 H2O => 316 ADP + 39 alanine + 34 arginine + asparagine + 11 aspartate + 2 cysteine + 40 glutamate + 32 glutamine + 18 glycine + 320 H+ + 2 histidine + 2 isoleucine + 41 leucine + 13 lysine + 8 methionine + 4 phenylalanine + 316 Pi + 8 proline + 14 serine + 12 threonine + 8 tryptophan + 4 tyrosine + 24 valine | cytosol | - | - | - Closed in the default model.
MAR05282 | apoE + 316 ATP + 632 H2O => 316 ADP + 39 alanine + 34 arginine + asparagine + 11 aspartate + 2 cysteine + 40 glutamate + 32 glutamine + 18 glycine + 320 H+ + 2 histidine + 2 isoleucine + 41 leucine + 13 lysine + 8 methionine + 4 phenylalanine + 316 Pi + 8 proline + 14 serine + 12 threonine + 8 tryptophan + 4 tyrosine + 24 valine | lysosome | - | CTSA or CTSG or LGMN or CTSZ or CTSH or CTSC or CTSD or NAPSA or CTSL or CTSV or CTSK or CTSS or CTSB or TPP1 or CTSW or CTSF or CTSE or CTSO | - Closed in the default model.
MAR05283 | apoA1 + 266 ATP + 532 H2O => 266 ADP + 23 alanine + 17 arginine + 5 asparagine + 16 aspartate + 30 glutamate + 19 glutamine + 11 glycine + 273 H+ + 6 histidine + 41 leucine + 22 lysine + 4 methionine + 8 phenylalanine + 266 Pi + 10 proline + 16 serine + 12 threonine + 5 tryptophan + 7 tyrosine + 15 valine | cytosol | - | - | - Closed in the default model.
MAR05284 | apoA1 + 266 ATP + 532 H2O => 266 ADP + 23 alanine + 17 arginine + 5 asparagine + 16 aspartate + 30 glutamate + 19 glutamine + 11 glycine + 273 H+ + 6 histidine + 41 leucine + 22 lysine + 4 methionine + 8 phenylalanine + 266 Pi + 10 proline + 16 serine + 12 threonine + 5 tryptophan + 7 tyrosine + 15 valine | lysosome | - | CTSA or CTSG or LGMN or CTSZ or CTSH or CTSC or CTSD or NAPSA or CTSL or CTSV or CTSK or CTSS or CTSB or TPP1 or CTSW or CTSF or CTSE or CTSO | - Closed in the default model.
MAR05285 | 284 ATP + 568 H2O + STAR => 284 ADP + 21 alanine + 20 arginine + 11 asparagine + 10 aspartate + 5 cysteine + 22 glutamate + 17 glutamine + 21 glycine + 277 H+ + 6 histidine + 10 isoleucine + 31 leucine + 19 lysine + 12 methionine + 6 phenylalanine + 284 Pi + 12 proline + 20 serine + 12 threonine + 5 tryptophan + 4 tyrosine + 21 valine | lysosome | - | CTSA or CTSG or LGMN or CTSZ or CTSH or CTSC or CTSD or NAPSA or CTSL or CTSV or CTSK or CTSS or CTSB or TPP1 or CTSW or CTSF or CTSE or CTSO | - Closed in the default model.
MAR05286 | 192 ATP + GM2A + 384 H2O => 192 ADP + 10 alanine + 4 arginine + 3 asparagine + 9 aspartate + 8 cysteine + 11 glutamate + 4 glutamine + 13 glycine + 197 H+ + 3 histidine + 12 isoleucine + 28 leucine + 11 lysine + 4 methionine + 5 phenylalanine + 192 Pi + 19 proline + 20 serine + 10 threonine + 3 tryptophan + 4 tyrosine + 12 valine | lysosome | - | CTSA or CTSG or LGMN or CTSZ or CTSH or CTSC or CTSD or NAPSA or CTSL or CTSV or CTSK or CTSS or CTSB or TPP1 or CTSW or CTSF or CTSE or CTSO | - Closed in the default model.
MAR05287 | apocytochrome-C + 324 ATP + 648 H2O => 324 ADP + 38 alanine + 23 arginine + 5 asparagine + 14 aspartate + 6 cysteine + 15 glutamate + 7 glutamine + 28 glycine + 316 H+ + 10 histidine + 6 isoleucine + 37 leucine + 14 lysine + 14 methionine + 10 phenylalanine + 324 Pi + 26 proline + 25 serine + 10 threonine + 3 tryptophan + 14 tyrosine + 20 valine | lysosome | - | CTSA or CTSG or LGMN or CTSZ or CTSH or CTSC or CTSD or NAPSA or CTSL or CTSV or CTSK or CTSS or CTSB or TPP1 or CTSW or CTSF or CTSE or CTSO | - Closed in the default model.
MAR05288 | 349 ATP + glycogenin + 698 H2O => 349 ADP + 22 alanine + 12 arginine + 12 asparagine + 26 aspartate + 6 cysteine + 15 glutamate + 14 glutamine + 18 glycine + 360 H+ + 9 histidine + 12 isoleucine + 39 leucine + 18 lysine + 8 methionine + 20 phenylalanine + 349 Pi + 15 proline + 31 serine + 25 threonine + 7 tryptophan + 13 tyrosine + 28 valine | cytosol | 4.2.1.134 | HACD1 or HACD2 | 10395894, 10721716, 15489334, 8602861, 8661012
MAR05290 | apoB48 + 4562 ATP + 9124 H2O => 4562 ADP + 276 alanine + 150 arginine + 245 asparagine + 234 aspartate + 24 cysteine + 297 glutamate + 231 glutamine + 207 glycine + 4587 H+ + 114 histidine + 287 isoleucine + 536 leucine + 356 lysine + 79 methionine + 224 phenylalanine + 4562 Pi + 171 proline + 393 serine + 299 threonine + 37 tryptophan + 153 tyrosine + 250 valine | lysosome | - | CTSA or CTSG or LGMN or CTSZ or CTSH or CTSC or CTSD or NAPSA or CTSL or CTSV or CTSK or CTSS or CTSB or TPP1 or CTSW or CTSF or CTSE or CTSO | - Closed in the default model.
MAR05291 | 474 ATP + 948 H2O + LPL => 474 ADP + 34 alanine + 22 arginine + 20 asparagine + 22 aspartate + 10 cysteine + 31 glutamate + 13 glutamine + 32 glycine + 470 H+ + 16 histidine + 25 isoleucine + 38 leucine + 35 lysine + 7 methionine + 21 phenylalanine + 474 Pi + 20 proline + 43 serine + 25 threonine + 9 tryptophan + 17 tyrosine + 35 valine | lysosome | - | - | - Closed in the default model.
MAR09817 | 104 ATP + 208 H2O + thioredoxin => 104 ADP + 8 alanine + 3 asparagine + 7 aspartate + 5 cysteine + 10 glutamate + 5 glutamine + 5 glycine + 109 H+ + histidine + 4 isoleucine + 6 leucine + 12 lysine + 3 methionine + 9 phenylalanine + 104 Pi + 3 proline + 7 serine + 4 threonine + tryptophan + tyrosine + 11 valine | cytosol | - | - | - Closed in the default model.
MAR09818 | 165 ATP + 330 H2O + mitothioredoxin => 165 ADP + 11 alanine + 9 arginine + 4 asparagine + 12 aspartate + 3 cysteine + 6 glutamate + 10 glutamine + 10 glycine + 163 H+ + 3 histidine + 9 isoleucine + 15 leucine + 11 lysine + 4 methionine + 6 phenylalanine + 165 Pi + 12 proline + 8 serine + 12 threonine + 2 tryptophan + 2 tyrosine + 17 valine | cytosol | - | - | - Closed in the default model.

Subsystem: Protein degradation